One subsystem of Vibrio-natriegens-CCUG16371-LB (27410/27410-2020-group-project-group-7_vibrio-natriegens), a genome-scale metabolic model of Vibrio natriegens: 135 reactions and 184 genes.
The model file names no subsystems; reactions are grouped by the subsystem or pathway that their identifiers have in BiGG, VMH, KEGG or MetaCyc, so a group may be only a fragment of its pathway.

1. 2  hydroxymethyl phenol transport inout via proton symport
   H+ [extracellular space] + 2 Hydroxymethyl phenol [extracellular space] <=> H+ [cytosol] + 2 Hydroxymethyl phenol [cytosol]

2. 4-hydroxy-L-threonine transport
   4-Hydroxy-L-threonine [extracellular space] <=> 4-Hydroxy-L-threonine [periplasm]
   Genes: WP_065298280.1 or WP_065302839.1 or WP_065303233.1

3. N-Acetyl-D-glucosamine transport via PEP:Pyr PTS
   Phosphoenolpyruvate [cytosol] + N-Acetyl-D-glucosamine [extracellular space] => N-Acetyl-D-glucosamine 6-phosphate [cytosol] + Pyruvate [cytosol]
   Genes: WP_014231135.1 or WP_020333479.1 or (WP_005382043.1 and WP_014231135.1 and WP_065302075.1) or (WP_005382043.1 and WP_014231102.1 and WP_020335630.1 and WP_065302075.1)

4. Adenosine transport in via proton symport
   Adenosine [extracellular space] + H+ [extracellular space] => Adenosine [cytosol] + H+ [cytosol]
   Genes: WP_014232868.1

5. L-alanine transport via ABC system
   ATP [cytosol] + H2O [cytosol] + L-Alanine [extracellular space] => ADP [cytosol] + L-Alanine [cytosol] + H+ [cytosol] + Phosphate [cytosol]
   Genes: (WP_020334353.1 and WP_065303244.1) or (WP_014233948.1 and WP_065302539.1 and WP_065303439.1)

6. L-arabinose transport via ABC system, EC 3.6.3.17
   ATP [cytosol] + H2O [cytosol] + L-Arabinose [extracellular space] => ADP [cytosol] + L-Arabinose [cytosol] + H+ [cytosol] + Phosphate [cytosol]
   Genes: (WP_014235069.1 and WP_014235070.1 and WP_081281040.1) or (WP_065303746.1 and WP_065303747.1 and WP_065303748.1)

7. L-arabinose transport via proton symport
   L-Arabinose [extracellular space] + H+ [extracellular space] <=> L-Arabinose [cytosol] + H+ [cytosol]
   Genes: WP_065303163.1

8. L-aspartate transport via ABC system, EC 3.6.3.21
   ATP [cytosol] + H2O [cytosol] + L-Aspartate [extracellular space] => ADP [cytosol] + L-Aspartate [cytosol] + H+ [cytosol] + Phosphate [cytosol]
   Genes: WP_065298547.1 and WP_065303640.1

9. L aspartate reversible transport via proton symport
   L-Aspartate [extracellular space] + H+ [extracellular space] <=> L-Aspartate [cytosol] + H+ [cytosol]
   Genes: WP_065303984.1

10. Cadminum transport out via antiport
   Cadmium [cytosol] + H+ [extracellular space] + Potassium [extracellular space] => H+ [cytosol] + Potassium [cytosol] + Cadmium [extracellular space]

11. Cellobiose transport via ATP transporter
   ATP [cytosol] + H2O [cytosol] + Cellobiose [extracellular space] => ADP [cytosol] + H+ [cytosol] + Phosphate [cytosol] + Cellobiose [cytosol]
   Genes: (WP_014230571.1 and WP_065300163.1 and WP_065303740.1) or (WP_014232913.1 and WP_045392224.1 and WP_065303740.1)

12. Choline transport via ABC system
   ATP [cytosol] + H2O [cytosol] + Choline [extracellular space] => ADP [cytosol] + Choline [cytosol] + H+ [cytosol] + Phosphate [cytosol]
   Genes: WP_065303768.1

13. Choline sulfate transport in via ABC system
   ATP [cytosol] + H2O [cytosol] + Choline sulfate [extracellular space] => ADP [cytosol] + H+ [cytosol] + Phosphate [cytosol] + Choline sulfate [cytosol]
   Genes: WP_065303768.1

14. Cobalt transport via ABC system
   ATP [cytosol] + H2O [cytosol] + Co2+ [extracellular space] => ADP [cytosol] + Co2+ [cytosol] + H+ [cytosol] + Phosphate [cytosol]
   Genes: WP_014233184.1

15. L-carnitine transport via ABC system
   ATP [cytosol] + H2O [cytosol] + L-Carnitine [extracellular space] => ADP [cytosol] + L-Carnitine [cytosol] + H+ [cytosol] + Phosphate [cytosol]
   Genes: WP_065303768.1

16. Chromate transport out via proton antiport
   H+ [extracellular space] + Chromate [cytosol] => H+ [cytosol] + Chromate [extracellular space]
   Genes: WP_014231722.1 or WP_014231723.1

17. Cytidine transport in via proton symport
   Cytidine [extracellular space] + H+ [extracellular space] => Cytidine [cytosol] + H+ [cytosol]
   Genes: WP_014232868.1

18. Diacetyl transport out via proton antiport
   H+ [extracellular space] + Diacetyl [cytosol] => H+ [cytosol] + Diacetyl [extracellular space]

19. D-alanine transport via proton symport
   D-Alanine [extracellular space] + H+ [extracellular space] <=> D-Alanine [cytosol] + H+ [cytosol]
   Genes: WP_014230840.1 or WP_065301997.1 or WP_065302309.1

20. Dipeptide transport via ABC system  cgly
   ATP [cytosol] + H2O [cytosol] + Cys-Gly [extracellular space] => ADP [cytosol] + Cys-Gly [cytosol] + H+ [cytosol] + Phosphate [cytosol]
   Genes: WP_014230456.1 and WP_014230572.1 and WP_065302629.1

21. Ethanolamine transport inout via proton symport
   Ethanolamine [extracellular space] + H+ [extracellular space] => Ethanolamine [cytosol] + H+ [cytosol]
   Genes: WP_014233610.1

22. Iron (II) transport via ABC system
   ATP [cytosol] + H2O [cytosol] + Fe2+ [extracellular space] => ADP [cytosol] + Fe2+ [cytosol] + H+ [cytosol] + Phosphate [cytosol]
   Genes: WP_014231158.1 or WP_014232919.1 or WP_020335453.1 or WP_065302086.1

23. Iron (III) transport via ABC system, EC 3.6.3.30
   ATP [cytosol] + H2O [cytosol] + Fe3+ [extracellular space] => ADP [cytosol] + Fe3+ [cytosol] + H+ [cytosol] + Phosphate [cytosol]
   Genes: WP_020335453.1

24. Iron  III  dicitrate transport via ABC system
   ATP [cytosol] + H2O [cytosol] + 2 Citrate [extracellular space] + Fe3+ [extracellular space] => ADP [cytosol] + 2 Citrate [cytosol] + Fe3+ [cytosol] + H+ [cytosol] + Phosphate [cytosol]
   Genes: WP_020333135.1 or WP_065302281.1 or WP_065302282.1 or WP_065303159.1 or (WP_020333135.1 and WP_065302281.1) or (WP_020333135.1 and WP_065302282.1) or (WP_065302281.1 and WP_065302282.1) or (WP_020333135.1 and WP_065302281.1 and WP_065302282.1)

25. D-fructose transport via PEP:Pyr PTS
   Phosphoenolpyruvate [cytosol] + D-Fructose [extracellular space] => D-Fructose 1-phosphate [cytosol] + Pyruvate [cytosol]
   Genes: WP_014233081.1 or WP_065303647.1 or (WP_005382043.1 and WP_065302075.1 and WP_065303645.1 and WP_065303647.1)

26. Fumarate reversible transport via symport
   Fumarate [extracellular space] + H+ [extracellular space] <=> Fumarate [cytosol] + H+ [cytosol]
   Genes: WP_014230983.1 or WP_065303525.1

27. Galactomannan transport via ABC system
   ATP [cytosol] + H2O [cytosol] + Galactomannan(n=4 repeat units mannose, alpha-1,4 man) [extracellular space] => ADP [cytosol] + H+ [cytosol] + Phosphate [cytosol] + Galactomannan(n=4 repeat units mannose, alpha-1,4 man) [cytosol]
   Genes: WP_065303739.1 and WP_081280987.1

28. Galactomannan transport via ABC system
   ATP [cytosol] + H2O [cytosol] + Galactomannan(n=6 repeat units mannose, alpha-1,4 man) [extracellular space] => ADP [cytosol] + H+ [cytosol] + Phosphate [cytosol] + Galactomannan(n=6 repeat units mannose, alpha-1,4 man) [cytosol]
   Genes: WP_065303739.1 and WP_081280987.1

29. Galactitol transport via PEP:Pyr PTS
   Phosphoenolpyruvate [cytosol] + Galactitol [extracellular space] => Galactitol 1-phosphate [cytosol] + Pyruvate [cytosol]
   Genes: WP_005382043.1 and WP_065302075.1

30. D-glucosamine transport via PEP:Pyr PTS
   Phosphoenolpyruvate [cytosol] + D-Glucosamine [extracellular space] => D-Glucosamine 6-phosphate [cytosol] + Pyruvate [cytosol]
   Genes: WP_005382043.1 and WP_065302075.1

31. Gamma butyrobetaine transport in via ABC system
   ATP [cytosol] + H2O [cytosol] + Gamma-butyrobetaine [extracellular space] => ADP [cytosol] + Gamma-butyrobetaine [cytosol] + H+ [cytosol] + Phosphate [cytosol]
   Genes: WP_065303768.1

32. D-glucose transport via ABC system, EC 3.6.3.17
   ATP [cytosol] + H2O [cytosol] + D-Glucose [extracellular space] => ADP [cytosol] + D-Glucose [cytosol] + H+ [cytosol] + Phosphate [cytosol]
   Genes: WP_065303167.1 and WP_065303283.1

33. D-gluconate transport via proton symport, reversible
   D-Gluconate [extracellular space] + H+ [extracellular space] <=> D-Gluconate [cytosol] + H+ [cytosol]
   Genes: WP_020333928.1

34. D-glucose transport via PEP:Pyr PTS
   Phosphoenolpyruvate [cytosol] + D-Glucose [extracellular space] => D-Glucose 6-phosphate [cytosol] + Pyruvate [cytosol]
   Genes: WP_014232484.1 or (WP_005382043.1 and WP_065302075.1) or (WP_005382043.1 and WP_014231102.1 and WP_020333479.1 and WP_065302075.1) or (WP_005382043.1 and WP_014231102.1 and WP_020335630.1 and WP_065302075.1)

35. L-glutamine transport via ABC system, EC 3.6.3.21
   ATP [cytosol] + H2O [cytosol] + L-Glutamine [extracellular space] => ADP [cytosol] + L-Glutamine [cytosol] + H+ [cytosol] + Phosphate [cytosol]
   Genes: WP_014234123.1 or (WP_020333576.1 and WP_065303047.1) or (WP_024373041.1 and WP_065303640.1) or (WP_024373041.1 and WP_024373042.1 and WP_065303968.1)

36. L-glutamate transport via ABC system, EC 3.6.3.21
   ATP [cytosol] + H2O [cytosol] + L-Glutamate [extracellular space] => ADP [cytosol] + L-Glutamate [cytosol] + H+ [cytosol] + Phosphate [cytosol]
   Genes: (WP_024373041.1 and WP_024373042.1) or (WP_065298547.1 and WP_065303640.1)

37. L glutamate transport via proton symport  reversible
   L-Glutamate [extracellular space] + H+ [extracellular space] <=> L-Glutamate [cytosol] + H+ [cytosol]
   Genes: WP_014232414.1 or WP_065303984.1

38. Glucan transport via ATP transporter
   ATP [cytosol] + H2O [cytosol] + Beta-1,3/1,4-glucan (Barley, n=6, Glc beta1->3,4 Glc) [extracellular space] => ADP [cytosol] + H+ [cytosol] + Phosphate [cytosol] + Beta-1,3/1,4-glucan (Barley, n=6, Glc beta1->3,4 Glc) [cytosol]
   Genes: WP_014232912.1 and WP_065303740.1

39. Glucan transport via ATP transporter
   ATP [cytosol] + H2O [cytosol] + Beta-1,3/1,4-glucan (Barley, n=4, Glc beta1->3,4 Glc) [extracellular space] => ADP [cytosol] + H+ [cytosol] + Phosphate [cytosol] + Beta-1,3/1,4-glucan (Barley, n=4, Glc beta1->3,4 Glc) [cytosol]
   Genes: WP_014232912.1 and WP_065303740.1

40. Na+/glutamate symport
   L-Glutamate [extracellular space] + Sodium [extracellular space] => L-Glutamate [cytosol] + Sodium [cytosol]
   Genes: WP_014232414.1 or WP_065297988.1 or WP_065302263.1 or WP_065303984.1

41. Glycerol 3 phosphate transport in via proton symport
   Glycerol 3-phosphate [extracellular space] + H+ [extracellular space] => Glycerol 3-phosphate [cytosol] + H+ [cytosol]
   Genes: WP_020334317.1

42. Glycine transport via ABC system
   ATP [cytosol] + H2O [cytosol] + Glycine [periplasm] => ADP [cytosol] + Glycine [cytosol] + H+ [cytosol] + Phosphate [cytosol]
   Genes: WP_065302539.1 or (WP_014231906.1 and WP_014231907.1 and WP_020333315.1 and WP_020333316.1)

43. Glycine betaine transport via ABC system
   ATP [cytosol] + H2O [cytosol] + Glycine betaine [extracellular space] => ADP [cytosol] + Glycine betaine [cytosol] + H+ [cytosol] + Phosphate [cytosol]
   Genes: WP_014233073.1 or WP_065303768.1

44. Glycine betaine transport via proton symport, reversible
   Glycine betaine [extracellular space] + H+ [extracellular space] <=> Glycine betaine [cytosol] + H+ [cytosol]
   Genes: WP_020335534.1 or WP_065303819.1 or WP_065303943.1

45. Sn-Glycerol 3-phosphate transport via ABC system, EC 3.6.3.20
   ATP [cytosol] + H2O [cytosol] + Glycerol 3-phosphate [extracellular space] => ADP [cytosol] + Glycerol 3-phosphate [cytosol] + H+ [cytosol] + Phosphate [cytosol]
   Genes: WP_065303744.1

46. Glycerol-3-phosphate : phosphate antiporter
   Phosphate [cytosol] + Glycerol 3-phosphate [extracellular space] => Glycerol 3-phosphate [cytosol] + Phosphate [extracellular space]
   Genes: WP_020334317.1

47. Hexadecanoate transport via proton symport
   H+ [extracellular space] + Hexadecanoate (n-C16:0) [extracellular space] => H+ [cytosol] + Hexadecanoate (n-C16:0) [cytosol]
   Genes: WP_065303623.1

48. Hexadecanoate transport via proton symport
   H+ [periplasm] + Hexadecanoate (n-C16:0) [periplasm] => H+ [cytosol] + Hexadecanoate (n-C16:0) [cytosol]
   Genes: WP_065301875.1 or WP_065303623.1

49. Hexanesulfonate transport via ABC system
   ATP [cytosol] + H2O [cytosol] + Hexanesulfonate [extracellular space] => ADP [cytosol] + H+ [cytosol] + Phosphate [cytosol] + Hexanesulfonate [cytosol]
   Genes: WP_020335112.1 and WP_065303220.1

50. Mercury transport
   Hg2+ [extracellular space] <=> Hg2+ [cytosol]

51. L-histidine transport via ABC system, EC 3.6.3.21
   ATP [cytosol] + H2O [cytosol] + L-Histidine [extracellular space] => ADP [cytosol] + H+ [cytosol] + L-Histidine [cytosol] + Phosphate [cytosol]
   Genes: WP_014231302.1 and WP_065302145.1 and WP_065303695.1

52. Hydroquinone transport inout via proton symport
   H+ [extracellular space] + Hydroquinone [extracellular space] <=> H+ [cytosol] + Hydroquinone [cytosol]

53. L-isoleucine transport via ABC system
   ATP [cytosol] + H2O [cytosol] + L-Isoleucine [extracellular space] => ADP [cytosol] + H+ [cytosol] + L-Isoleucine [cytosol] + Phosphate [cytosol]
   Genes: (WP_020334353.1 and WP_065303244.1) or (WP_014233948.1 and WP_065302539.1 and WP_065303439.1)

54. L isoleucine reversible transport via proton symport
   H+ [extracellular space] + L-Isoleucine [extracellular space] <=> H+ [cytosol] + L-Isoleucine [cytosol]
   Genes: WP_014230844.1 or WP_020335308.1

55. Inositol transport in via proton symport
   H+ [extracellular space] + Myo-Inositol [extracellular space] <=> H+ [cytosol] + Myo-Inositol [cytosol]

56. Potassium transport via uniport (facilitated diffusion)
   Potassium [extracellular space] => Potassium [cytosol]
   Genes: WP_020332897.1

57. Lactose transport via ABC system (import)
   ATP [cytosol] + H2O [cytosol] + Lactose [extracellular space] => ADP [cytosol] + H+ [cytosol] + Lactose [cytosol] + Phosphate [cytosol]
   Genes: WP_065302846.1 or WP_065303747.1 or (WP_065303746.1 and WP_065303747.1)

58. Cysteate transport via ABC system
   ATP [cytosol] + H2O [cytosol] + L-Cysteate [extracellular space] => ADP [cytosol] + H+ [cytosol] + Phosphate [cytosol] + L-Cysteate [cytosol]
   Genes: WP_020335112.1 and WP_065303220.1

59. L-leucine transport via ABC system
   ATP [cytosol] + H2O [cytosol] + L-Leucine [extracellular space] => ADP [cytosol] + H+ [cytosol] + L-Leucine [cytosol] + Phosphate [cytosol]
   Genes: (WP_020334353.1 and WP_065303244.1) or (WP_014233948.1 and WP_065302539.1 and WP_065303439.1)

60. L leucine reversible transport via proton symport
   H+ [extracellular space] + L-Leucine [extracellular space] <=> H+ [cytosol] + L-Leucine [cytosol]
   Genes: WP_014230844.1 or WP_020335308.1

61. L-leucine transport in via sodium symport
   L-Leucine [periplasm] + Sodium [periplasm] <=> L-Leucine [cytosol] + Sodium [cytosol]
   Genes: WP_014230844.1

62. Laminoribiose transport via ABC-transporter
   ATP [cytosol] + H2O [cytosol] + Laminaribiose [extracellular space] => ADP [cytosol] + H+ [cytosol] + Phosphate [cytosol] + Laminaribiose [cytosol]
   Genes: WP_014230571.1 and WP_065300163.1 and WP_065303740.1

63. L lysine transport out via proton antiport reversible
   L-Lysine [cytosol] + H+ [extracellular space] => H+ [cytosol] + L-Lysine [extracellular space]
   Genes: WP_065298283.1

64. Malate HNa lactate antiporter
   L-Lactate [cytosol] + Sodium [cytosol] + 2 H+ [extracellular space] + L-Malate [extracellular space] => 2 H+ [cytosol] + L-Malate [cytosol] + L-Lactate [extracellular space] + Sodium [extracellular space]
   Genes: WP_065302698.1

65. L malate reversible transport via proton symport
   H+ [extracellular space] + L-Malate [extracellular space] <=> H+ [cytosol] + L-Malate [cytosol]
   Genes: WP_014230983.1 or WP_065303525.1

66. Maltose transport via ABC system, EC 3.6.3.19
   ATP [cytosol] + H2O [cytosol] + Maltose [extracellular space] => ADP [cytosol] + H+ [cytosol] + Maltose [cytosol] + Phosphate [cytosol]
   Genes: WP_065303744.1 or (WP_065303167.1 and WP_065303283.1) or (WP_014234862.1 and WP_014234863.1 and WP_014234864.1 and WP_014235001.1 and WP_065303927.1)

67. MALTHPabc
   ATP [cytosol] + H2O [cytosol] + Maltoheptaose [extracellular space] => ADP [cytosol] + H+ [cytosol] + Maltoheptaose [cytosol] + Phosphate [cytosol]
   Genes: WP_065303167.1 and WP_065303283.1

68. Maltohexaose transport via ABC system
   ATP [cytosol] + H2O [cytosol] + Maltohexaose [extracellular space] => ADP [cytosol] + H+ [cytosol] + Maltohexaose [cytosol] + Phosphate [cytosol]
   Genes: WP_014234862.1 and WP_014234863.1 and WP_014234864.1 and WP_014235001.1 and WP_065303927.1

69. Maltose transport via PEP:Pyr PTS
   Phosphoenolpyruvate [cytosol] + Maltose [extracellular space] => Maltose 6'-phosphate [cytosol] + Pyruvate [cytosol]
   Genes: WP_065303296.1 or (WP_005382043.1 and WP_014231102.1 and WP_014235001.1 and WP_020333479.1 and WP_065302075.1)

70. Maltotriose transport via ABC system, EC 3.6.3
   ATP [cytosol] + H2O [cytosol] + Maltotriose [extracellular space] => ADP [cytosol] + H+ [cytosol] + Maltotriose [cytosol] + Phosphate [cytosol]
   Genes: WP_014234862.1 and WP_014234863.1 and WP_014234864.1 and WP_014235001.1 and WP_065303927.1

71. Mannobiose transport via ABC transporter
   ATP [cytosol] + H2O [cytosol] + Mannobiose (beta-1,4) [extracellular space] => ADP [cytosol] + H+ [cytosol] + Phosphate [cytosol] + Mannobiose (beta-1,4) [cytosol]
   Genes: (WP_014232913.1 and WP_045392224.1 and WP_065303740.1) or (WP_014232913.1 and WP_045392224.1 and WP_065303740.1 and WP_065303741.1)

72. D-mannose transport via PEP:Pyr PTS
   Phosphoenolpyruvate [cytosol] + D-Mannose [extracellular space] => D-Mannose 6-phosphate [cytosol] + Pyruvate [cytosol]
   Genes: WP_005382043.1 and WP_065302075.1

73. Mannotriose transport via ABC transporter
   ATP [cytosol] + H2O [cytosol] + Mannotriose (beta-1,4) [extracellular space] => ADP [cytosol] + H+ [cytosol] + Phosphate [cytosol] + Mannotriose (beta-1,4) [cytosol]
   Genes: WP_014232913.1 and WP_045392224.1 and WP_065303740.1

74. L-methionine transport via ABC system
   ATP [cytosol] + H2O [cytosol] + L-Methionine [extracellular space] => ADP [cytosol] + H+ [cytosol] + L-Methionine [cytosol] + Phosphate [cytosol]
   Genes: WP_014233312.1 or WP_020333576.1 or (WP_014231033.1 and WP_014231034.1 and WP_014231035.1)

75. L methionine S oxide transport via ABC system
   ATP [cytosol] + H2O [cytosol] + L Methionine S oxide [extracellular space] => ADP [cytosol] + H+ [cytosol] + Phosphate [cytosol] + L Methionine S oxide [cytosol]
   Genes: WP_014233312.1 or WP_020333576.1

76. L methionine R oxide transport via ABC system
   ATP [cytosol] + H2O [cytosol] + L methionine R oxide [extracellular space] => ADP [cytosol] + H+ [cytosol] + Phosphate [cytosol] + L methionine R oxide [cytosol]
   Genes: WP_014233312.1 or WP_020333576.1

77. Magnesium transport in/out via permease (no H+)
   Magnesium [extracellular space] => Magnesium [cytosol]
   Genes: WP_014232829.1 or WP_065302840.1 or WP_065302912.1

78. Manganese transport via ABC system, EC 3.6.3.35
   ATP [cytosol] + H2O [cytosol] + Mn2+ [extracellular space] => ADP [cytosol] + H+ [cytosol] + Mn2+ [cytosol] + Phosphate [cytosol]
   Genes: WP_065303829.1

79. Mannitol transport via PEP:Pyr PTS
   Phosphoenolpyruvate [cytosol] + D-Mannitol [extracellular space] => D-Mannitol 1-phosphate [cytosol] + Pyruvate [cytosol]
   Genes: WP_005382043.1 and WP_065301920.1 and WP_065302075.1

80. Molybdate transport via ABC system, EC 3.6.3.29
   ATP [cytosol] + H2O [cytosol] + Molybdate [extracellular space] => ADP [cytosol] + H+ [cytosol] + Molybdate [cytosol] + Phosphate [cytosol]
   Genes: WP_065302649.1 or WP_065303257.1 or WP_065303482.1 or (WP_065302649.1 and WP_065303257.1) or (WP_065302649.1 and WP_065303482.1) or (WP_065303481.1 and WP_065303482.1)

81. Methanesulfonate transport via ABC system
   ATP [cytosol] + H2O [cytosol] + Methanesulfonate [extracellular space] => ADP [cytosol] + H+ [cytosol] + Methanesulfonate [cytosol] + Phosphate [cytosol]
   Genes: WP_020335112.1 and WP_065303220.1

82. NADH: quinone oxidoreductas, NQR-type
   4 H+ [cytosol] + Sodium [cytosol] + NADH [cytosol] + Ubiquinone-8 [cytosol] => NAD+ [cytosol] + Ubiquinol-8 [cytosol] + 3 H+ [periplasm] + Sodium [periplasm]
   Genes: WP_014232789.1 and WP_014232790.1 and WP_014232791.1 and WP_014232792.1 and WP_014232793.1 and WP_065303103.1

83. Sodium proton antiporter (H:NA is 2)
   Sodium [cytosol] + 2 H+ [extracellular space] => 2 H+ [cytosol] + Sodium [extracellular space]
   Genes: WP_014232548.1

84. Ammonia ireversible transport (periplasm)
   H+ [periplasm] + Ammonium [periplasm] => H+ [cytosol] + Ammonium [cytosol]
   Genes: WP_014232922.1

85. Nickel transport via ABC system, EC 3.6.3.24
   ATP [cytosol] + H2O [cytosol] + Nickel [extracellular space] => ADP [cytosol] + H+ [cytosol] + Nickel [cytosol] + Phosphate [cytosol]
   Genes: WP_065303167.1 or WP_065303538.1

86. O-antigen unit (O5) translocase
   H+ [periplasm] + Undecaprenyl diphosphate galactose-rhamnose-mannose-abequose-acetyl [cytosol] => H+ [cytosol] + Undecaprenyl diphosphate galactose-rhamnose-mannose-abequose-acetyl [periplasm]

87. O-antigen unit (O5) translocase
   Undecaprenyl diphosphate galactose-rhamnose-mannose-abequose-acetyl [periplasm] => Undecaprenyl diphosphate galactose-rhamnose-mannose-abequose-acetyl [extracellular space]

88. Octadecanoate transport via proton symport
   H+ [extracellular space] + Octadecanoate (n-C18:0) [extracellular space] => H+ [cytosol] + Octadecanoate (n-C18:0) [cytosol]
   Genes: WP_065303623.1

89. Octadecanoate transport via proton symport
   H+ [periplasm] + Octadecanoate (n-C18:0) [periplasm] => H+ [cytosol] + Octadecanoate (n-C18:0) [cytosol]
   Genes: WP_014232634.1

90. Octadecenoate transport via proton symport
   H+ [periplasm] + Octadecenoate (n-C18:1) [periplasm] => H+ [cytosol] + Octadecenoate (n-C18:1) [cytosol]
   Genes: WP_014232634.1

91. PACt2r
   H+ [extracellular space] + Phenylacetic acid [extracellular space] <=> H+ [cytosol] + Phenylacetic acid [cytosol]

92. Pdima translocase
   Phthiocerol dimycocerosate A (Mtb) [cytosol] => Phthiocerol dimycocerosate A (Mtb) [extracellular space]

93. Phosphate transport via ABC system, EC 3.6.3.27
   ATP [cytosol] + H2O [cytosol] + Phosphate [extracellular space] => ADP [cytosol] + H+ [cytosol] + 2 Phosphate [cytosol]
   Genes: WP_014234909.1 or WP_065303722.1 or (WP_014234909.1 and WP_014234910.1 and WP_014234911.1 and WP_014234912.1)

94. Phosphate transport in/out via three Na+ symporter
   3 Sodium [extracellular space] + Phosphate [extracellular space] => 3 Sodium [cytosol] + Phosphate [cytosol]
   Genes: WP_024372782.1

95. L-proline transport via ABC system
   ATP [cytosol] + H2O [cytosol] + L-Proline [extracellular space] => ADP [cytosol] + H+ [cytosol] + Phosphate [cytosol] + L-Proline [cytosol]
   Genes: WP_014233073.1 and WP_065302444.1 and WP_065302445.1

96. Putrescine transport via ABC system, EC 3.6.3.31
   ATP [cytosol] + H2O [cytosol] + Putrescine [extracellular space] => ADP [cytosol] + H+ [cytosol] + Phosphate [cytosol] + Putrescine [cytosol]
   Genes: WP_065303256.1 or (WP_065303256.1 and WP_065303283.1) or (WP_014231257.1 and WP_014231259.1 and WP_014231260.1 and WP_065302128.1) or (WP_014231828.1 and WP_065302498.1 and WP_065302500.1 and WP_162470574.1)

97. Raffinose transport in via proton symport
   H+ [extracellular space] + Raffinose [extracellular space] => H+ [cytosol] + Raffinose [cytosol]

98. L-rhamnose transport (ATP-dependent)
   ATP [cytosol] + H2O [cytosol] + L-Rhamnose [extracellular space] => ADP [cytosol] + H+ [cytosol] + Phosphate [cytosol] + L-Rhamnose [cytosol]
   Genes: WP_014230572.1 and WP_014235060.1 and WP_020334988.1 and WP_065302717.1 and WP_065303738.1

99. Ferredoxin:NAD oxidoreductase ( 2 protons traslocation)
   3 H+ [cytosol] + NAD+ [cytosol] + Ferredoxin (reduced form 4:2) [cytosol] => NADH [cytosol] + 2 H+ [extracellular space] + Ferredoxin (oxidized form 4:2) [cytosol]
   Genes: WP_014232537.1 and WP_014232538.1 and WP_014232542.1 and WP_065302656.1 and WP_065302658.1 and WP_065303492.1

100. L-serine transport via ABC system (periplasm)
   ATP [cytosol] + H2O [cytosol] + L-Serine [periplasm] => ADP [cytosol] + H+ [cytosol] + Phosphate [cytosol] + L-Serine [cytosol]
   Genes: WP_065302539.1

101. L serine reversible transport via proton symport
   H+ [extracellular space] + L-Serine [extracellular space] <=> H+ [cytosol] + L-Serine [cytosol]
   Genes: WP_065303655.1

102. SKMt2
   H+ [extracellular space] + Shikimate [extracellular space] <=> H+ [cytosol] + Shikimate [cytosol]
   Genes: WP_065299621.1

103. Sulfate transport in via proton symport
   H+ [extracellular space] + Sulfate [extracellular space] => H+ [cytosol] + Sulfate [cytosol]
   Genes: WP_014232500.1

104. Spermidine transport via ABC system, EC 3.6.3.31
   ATP [cytosol] + H2O [cytosol] + Spermidine [extracellular space] => ADP [cytosol] + H+ [cytosol] + Phosphate [cytosol] + Spermidine [cytosol]
   Genes: WP_065303256.1 or WP_065303281.1 or (WP_065303256.1 and WP_065303283.1) or (WP_014231828.1 and WP_065302498.1 and WP_065302500.1 and WP_162470574.1)

105. Sulfur diffusion
   Sulfur [extracellular space] <=> Sulfur [cytosol]
   Genes: none (spontaneous)

106. Succinate efflux via proton symport
   H+ [cytosol] + Succinate [cytosol] => H+ [extracellular space] + Succinate [extracellular space]
   Genes: WP_020334755.1

107. Sucrose transport via PEP:Pyr PTS
   Phosphoenolpyruvate [cytosol] + Sucrose [extracellular space] => Pyruvate [cytosol] + Sucrose 6-phosphate [cytosol]
   Genes: WP_014230738.1 or WP_014235004.1 or (WP_005382043.1 and WP_014231102.1 and WP_065302075.1)

108. Sucrose ABC transporter (periplasm)
   ATP [cytosol] + H2O [cytosol] + Sucrose [periplasm] => ADP [cytosol] + H+ [cytosol] + Phosphate [cytosol] + Sucrose [cytosol]
   Genes: WP_065303744.1

109. Sulfate transport via ABC system, EC 3.6.3.25
   ATP [cytosol] + H2O [cytosol] + Sulfate [extracellular space] => ADP [cytosol] + H+ [cytosol] + Phosphate [cytosol] + Sulfate [cytosol]
   Genes: WP_014233073.1 or WP_065302649.1 or WP_065302763.1 or WP_065303257.1 or WP_065303281.1 or WP_065303482.1 or (WP_014231105.1 and WP_014233073.1) or (WP_065302649.1 and WP_065303257.1) or (WP_065302649.1 and WP_065303482.1)

110. Taurine transport via ABC system, EC 3.6.3.36
   ATP [cytosol] + H2O [cytosol] + Taurine [extracellular space] => ADP [cytosol] + H+ [cytosol] + Phosphate [cytosol] + Taurine [cytosol]
   Genes: (WP_020335112.1 and WP_065303220.1) or (WP_014235081.1 and WP_020335006.1 and WP_041170517.1)

111. Thiamine transport via ABC system
   ATP [cytosol] + H2O [cytosol] + Thiamin [extracellular space] => ADP [cytosol] + H+ [cytosol] + Phosphate [cytosol] + Thiamin [cytosol]
   Genes: WP_065301909.1 and WP_065301910.1 and WP_081280990.1

112. Thymidine transport in via proton symport
   H+ [extracellular space] + Thymidine [extracellular space] => H+ [cytosol] + Thymidine [cytosol]
   Genes: WP_014232868.1

113. L threonine reversible transport via proton symport
   H+ [extracellular space] + L-Threonine [extracellular space] <=> H+ [cytosol] + L-Threonine [cytosol]
   Genes: WP_065296297.1

114. Trehalose  transport via ABC system
   ATP [cytosol] + H2O [cytosol] + Trehalose [extracellular space] => ADP [cytosol] + H+ [cytosol] + Phosphate [cytosol] + Trehalose [cytosol]
   Genes: WP_065303167.1 and WP_065303283.1

115. Trehalose transport via PEP:Pyr PTS, EC 2.7.1.69
   Phosphoenolpyruvate [cytosol] + Trehalose [extracellular space] => Pyruvate [cytosol] + Alpha,alpha'-Trehalose 6-phosphate [cytosol]
   Genes: WP_005382043.1 and WP_014231038.1 and WP_014231102.1 and WP_065302075.1

116. L tryptophan reversible transport via proton symport
   H+ [extracellular space] + L-Tryptophan [extracellular space] <=> H+ [cytosol] + L-Tryptophan [cytosol]
   Genes: WP_065300547.1

117. Thiosulfate transport via ABC system, EC 3.6.3.25
   ATP [cytosol] + H2O [cytosol] + Thiosulfate [extracellular space] => ADP [cytosol] + H+ [cytosol] + Phosphate [cytosol] + Thiosulfate [cytosol]
   Genes: WP_014233073.1 or WP_065302649.1 or WP_065302763.1 or WP_065303257.1 or WP_065303281.1 or WP_065303482.1 or (WP_065302649.1 and WP_065303257.1) or (WP_065302649.1 and WP_065303482.1)

118. Tetradecanoate transport via proton symport
   H+ [extracellular space] + Tetradecanoate (n-C14:0) [extracellular space] => H+ [cytosol] + Tetradecanoate (n-C14:0) [cytosol]
   Genes: WP_065303623.1

119. L tyrosine reversible transport via proton symport
   H+ [extracellular space] + L-Tyrosine [extracellular space] <=> H+ [cytosol] + L-Tyrosine [cytosol]
   Genes: WP_065302530.1

120. Uracil transport in via proton symport
   H+ [extracellular space] + Uracil [extracellular space] => H+ [cytosol] + Uracil [cytosol]
   Genes: WP_014232730.1

121. L-valine transport via ABC system
   ATP [cytosol] + H2O [cytosol] + L-Valine [extracellular space] => ADP [cytosol] + H+ [cytosol] + Phosphate [cytosol] + L-Valine [cytosol]
   Genes: (WP_020334353.1 and WP_065303244.1) or (WP_014233948.1 and WP_065302539.1 and WP_065303439.1)

122. L valine reversible transport via proton symport
   H+ [extracellular space] + L-Valine [extracellular space] <=> H+ [cytosol] + L-Valine [cytosol]
   Genes: WP_014230844.1 or WP_020335308.1

123. Xanthine transport in via proton symport
   H+ [extracellular space] + Xanthine [extracellular space] => H+ [cytosol] + Xanthine [cytosol]
   Genes: WP_014230556.1

124. Xylotriose ABC transport
   ATP [cytosol] + H2O [cytosol] + Xylotriose [extracellular space] => ADP [cytosol] + H+ [cytosol] + Phosphate [cytosol] + Xylotriose [cytosol]
   Genes: WP_065303738.1

125. D-xylose transport via ABC system
   ATP [cytosol] + H2O [cytosol] + D-Xylose [extracellular space] => ADP [cytosol] + H+ [cytosol] + Phosphate [cytosol] + D-Xylose [cytosol]
   Genes: WP_014231883.1 or WP_065303738.1 or (WP_065303167.1 and WP_065303283.1) or (WP_014230572.1 and WP_014232913.1 and WP_014235060.1 and WP_020334988.1 and WP_065302717.1)

126. Oligo-xylan ABC transport
   ATP [cytosol] + H2O [cytosol] + Xylan (4 backbone units, 1 glcur side chain) [extracellular space] => ADP [cytosol] + H+ [cytosol] + Phosphate [cytosol] + Xylan (4 backbone units, 1 glcur side chain) [cytosol]
   Genes: WP_065303738.1 or (WP_014230572.1 and WP_014232913.1 and WP_014235060.1 and WP_020334988.1 and WP_065302717.1)

127. Xylobiose ABC transport
   ATP [cytosol] + H2O [cytosol] + Xylobiose [extracellular space] => ADP [cytosol] + H+ [cytosol] + Phosphate [cytosol] + Xylobiose [cytosol]
   Genes: WP_065303738.1

128. D-xylose transport in via proton symport
   H+ [extracellular space] + D-Xylose [extracellular space] => H+ [cytosol] + D-Xylose [cytosol]
   Genes: WP_065299828.1

129. Zinc transport via ABC system, EC 3.6.3.5
   ATP [cytosol] + H2O [cytosol] + Zinc [extracellular space] => ADP [cytosol] + H+ [cytosol] + Phosphate [cytosol] + Zinc [cytosol]
   Genes: WP_065303829.1

130. Acetoin transport via ABC system
   ATP [cytosol] + H2O [cytosol] + R Acetoin [extracellular space] => ADP [cytosol] + H+ [cytosol] + Phosphate [cytosol] + R Acetoin [cytosol]
   Genes: WP_020334894.1 and WP_065303177.1 and WP_065303184.1

131. Acetoin efflux  via ABC system
   ATP [cytosol] + H2O [cytosol] + R Acetoin [cytosol] => ADP [cytosol] + H+ [cytosol] + Phosphate [cytosol] + R Acetoin [extracellular space]
   Genes: WP_020334894.1 and WP_065303177.1 and WP_065303184.1

132. Formate transport in via proton symport
   Formate [extracellular space] + H+ [extracellular space] => Formate [cytosol] + H+ [cytosol]
   Genes: WP_014231503.1 or WP_065301137.1

133. Formate transport via diffusion
   Formate [cytosol] => Formate [extracellular space]
   Genes: WP_014231503.1

134. D-ribose transport via ABC system, EC 3.6.3.17
   ATP [cytosol] + H2O [cytosol] + D-Ribose [extracellular space] => ADP [cytosol] + H+ [cytosol] + Phosphate [cytosol] + D-Ribose [cytosol]
   Genes: WP_014231883.1 or WP_014233771.1 or WP_065303743.1 or (WP_065303167.1 and WP_065303283.1) or (WP_014234054.1 and WP_014234055.1 and WP_065298755.1 and WP_065303498.1)

135. D ribose transport out via ABC system
   ATP [cytosol] + H2O [cytosol] + D-Ribose [cytosol] => ADP [cytosol] + H+ [cytosol] + Phosphate [cytosol] + D-Ribose [extracellular space]
   Genes: WP_065303743.1

Genes: WP_065298280.1, WP_065302839.1, WP_065303233.1, WP_014231135.1, WP_020333479.1, WP_005382043.1, WP_065302075.1, WP_014231102.1, WP_020335630.1, WP_020334894.1, WP_065303177.1, WP_065303184.1, WP_014232868.1, WP_020334353.1, WP_065303244.1, WP_014233948.1, WP_065302539.1, WP_065303439.1, WP_014235069.1, WP_014235070.1, WP_081281040.1, WP_065303746.1, WP_065303747.1, WP_065303748.1, WP_065303163.1, WP_065298547.1, WP_065303640.1, WP_065303984.1, WP_014230571.1, WP_065300163.1, WP_065303740.1, WP_014232913.1, WP_045392224.1, WP_065303768.1, WP_014233184.1, WP_014231722.1, WP_014231723.1, WP_014230840.1, WP_065301997.1, WP_065302309.1, WP_014230456.1, WP_014230572.1, WP_065302629.1, WP_014233610.1, WP_014231158.1, WP_014232919.1, WP_020335453.1, WP_065302086.1, WP_020333135.1, WP_065302281.1, WP_065302282.1, WP_065303159.1, WP_014231503.1, WP_065301137.1, WP_014233081.1, WP_065303647.1, WP_065303645.1, WP_014230983.1, WP_065303525.1, WP_065303739.1, WP_081280987.1, WP_065303167.1, WP_065303283.1, WP_020333928.1, WP_014232484.1, WP_014234123.1, WP_020333576.1, WP_065303047.1, WP_024373041.1, WP_024373042.1, WP_065303968.1, WP_014232912.1, WP_014232414.1, WP_065297988.1, WP_065302263.1, WP_020334317.1, WP_014231906.1, WP_014231907.1, WP_020333315.1, WP_020333316.1, WP_014233073.1, WP_020335534.1, WP_065303819.1, WP_065303943.1, WP_065303744.1, WP_065303623.1, WP_065301875.1, WP_020335112.1, WP_065303220.1, WP_014231302.1, WP_065302145.1, WP_065303695.1, WP_014230844.1, WP_020335308.1, WP_020332897.1, WP_065302846.1, WP_065298283.1, WP_065302698.1, WP_014234862.1, WP_014234863.1, WP_014234864.1, WP_014235001.1, WP_065303927.1, WP_065303296.1, WP_065303741.1, WP_014233312.1, WP_014231033.1, WP_014231034.1, WP_014231035.1, WP_014232829.1, WP_065302840.1, WP_065302912.1, WP_065303829.1, WP_065301920.1, WP_065302649.1, WP_065303257.1, WP_065303482.1, WP_065303481.1, WP_014232789.1, WP_014232790.1, WP_014232791.1, WP_014232792.1, WP_014232793.1, WP_065303103.1, WP_014232548.1, WP_014232922.1, WP_065303538.1, WP_014232634.1, WP_014234909.1, WP_065303722.1, WP_014234910.1, WP_014234911.1, WP_014234912.1, WP_024372782.1, WP_065302444.1, WP_065302445.1, WP_065303256.1, WP_014231257.1, WP_014231259.1, WP_014231260.1, WP_065302128.1, WP_014231828.1, WP_065302498.1, WP_065302500.1, WP_162470574.1, WP_014231883.1, WP_014233771.1, WP_065303743.1, WP_014234054.1, WP_014234055.1, WP_065298755.1, WP_065303498.1, WP_014235060.1, WP_020334988.1, WP_065302717.1, WP_065303738.1, WP_014232537.1, WP_014232538.1, WP_014232542.1, WP_065302656.1, WP_065302658.1, WP_065303492.1, WP_065303655.1, WP_065299621.1, WP_014232500.1, WP_065303281.1, WP_020334755.1, WP_014230738.1, WP_014235004.1, WP_065302763.1, WP_014231105.1, WP_014235081.1, WP_020335006.1, WP_041170517.1, WP_065301909.1, WP_065301910.1, WP_081280990.1, WP_065296297.1, WP_014231038.1, WP_065300547.1, WP_065302530.1, WP_014232730.1, WP_014230556.1, WP_065299828.1

Subsystem: Transport